# Cardiolipin Biosynthesis CL(18:0/18:0/20:5(5Z,8Z,11Z,14Z,17Z)/18:1(9Z)) (SMP0643618)

Organism: Rattus norvegicus
Category: Metabolite Pathway / Metabolic
Propagated by homology from SMP0212446

## Description
Cardiolipin (CL) is an important component of the inner mitochondrial membrane where it constitutes about 20% of the total lipid composition. It is essential for the optimal function of numerous enzymes that are involved in mitochondrial energy metabolism (Wikipedia). Cardiolipin biosynthesis occurs mainly in the mitochondria, but there also exists an alternative synthesis route for CDP-diacylglycerol that takes place in the endoplasmic reticulum. This second route may supplement this pathway. All membrane-localized enzymes are coloured dark green in the image. First, dihydroxyacetone phosphate (or glycerone phosphate) from glycolysis is used by the cytosolic enzyme glycerol-3-phosphate dehydrogenase [NAD(+)] to synthesize sn-glycerol 3-phosphate. Second, the mitochondrial outer membrane enzyme glycerol-3-phosphate acyltransferase esterifies an acyl-group to the sn-1 position of sn-glycerol 3-phosphate to form 1-acyl-sn-glycerol 3-phosphate (lysophosphatidic acid or LPA). Third, the enzyme 1-acyl-sn-glycerol-3-phosphate acyltransferase converts LPA into phosphatidic acid (PA or 1,2-diacyl-sn-glycerol 3-phosphate) by esterifying an acyl-group to the sn-2 position of the glycerol backbone. PA is then transferred to the inner mitochondrial membrane to continue cardiolipin synthesis. Fourth, magnesium-dependent phosphatidate cytidylyltransferase catalyzes the conversion of PA into CDP-diacylglycerol. Fifth, CDP-diacylglycerol--glycerol-3-phosphate 3-phosphatidyltransferase synthesizes phosphatidylglycerophosphate (PGP). Sixth, phosphatidylglycerophosphatase and protein-tyrosine phosphatase dephosphorylates PGP to form phosphatidylglycerol (PG). Last, cardiolipin synthase catalyzes the synthesis of cardiolipin by transferring a phosphatidyl group from a second CDP-diacylglycerol to PG. It requires a divalent metal cation cofactor.

## References
PMID 15057822, PMID 22673903, PMID 15489334, PMID 15632090